Pathway: Lipopolysaccharide biosynthesis - Klebsiella pneumoniae subsp. pneumoniae KPNIH32
KEGG pathway kpg00540
Organism: Klebsiella pneumoniae subsp. pneumoniae KPNIH32 (Prokaryotes > Bacteria > Enterobacteria > Klebsiella)
Genes are placed on KEGG's reference pathway by orthology. The organism may not use every step.
Class: Metabolism > Glycan biosynthesis and metabolism

KDO2-lipid A biosynthesis, Raetz pathway, LpxL-LpxM type (module M00060, complete in this genome)
Step 1: UDP-N-acetyl-alpha-D-glucosamine => UDP-3-O-(3-hydroxytetradecanoyl)-N-acetylglucosamine. (3R)-3-Hydroxytetradecanoyl-[acyl-carrier protein] + UDP-N-acetyl-alpha-D-glucosamine <=> Acyl-carrier protein + UDP-3-O-(3-hydroxytetradecanoyl)-N-acetylglucosamine (R04567, EC 2.3.1.129). Catalysed by UDP-N-acetylglucosamine acyltransferase: KPNIH32_04875.
Step 2: UDP-3-O-(3-hydroxytetradecanoyl)-N-acetylglucosamine => UDP-3-O-(3-hydroxytetradecanoyl)-D-glucosamine. UDP-3-O-(3-hydroxytetradecanoyl)-N-acetylglucosamine + H2O <=> UDP-3-O-(3-hydroxytetradecanoyl)-D-glucosamine + Acetate (R04587, EC 3.5.1.108). Catalysed by UDP-3-O-[3-hydroxymyristoyl] N-acetylglucosamine deacetylase: lpxC (KPNIH32_04350).
Step 3: UDP-3-O-(3-hydroxytetradecanoyl)-D-glucosamine => UDP-2,3-bis(3-hydroxytetradecanoyl)glucosamine. UDP-3-O-(3-hydroxytetradecanoyl)-D-glucosamine + (3R)-3-Hydroxytetradecanoyl-[acyl-carrier protein] <=> UDP-2,3-bis(3-hydroxytetradecanoyl)glucosamine + Acyl-carrier protein (R04550, EC 2.3.1.191). Catalysed by UDP-3-O-[3-hydroxymyristoyl] glucosamine N-acyltransferase: lpxD (KPNIH32_04865).
Step 4: UDP-2,3-bis(3-hydroxytetradecanoyl)glucosamine => Lipid X. UDP-2,3-bis(3-hydroxytetradecanoyl)glucosamine + H2O <=> UMP + Lipid X (R04549, EC 3.6.1.54). Catalysed by UDP-2,3-diacylglucosamine hydrolase: KPNIH32_06410.
Step 5: UDP-2,3-bis(3-hydroxytetradecanoyl)glucosamine + Lipid X => Lipid A disaccharide. UDP-2,3-bis(3-hydroxytetradecanoyl)glucosamine + Lipid X <=> UDP + Lipid A disaccharide (R04606, EC 2.4.1.182). Catalysed by lipid-A-disaccharide synthase: lpxB (KPNIH32_04880).
Step 6: Lipid A disaccharide => 2,3,2'3'-Tetrakis(3-hydroxytetradecanoyl)-D-glucosaminyl-1,6-beta-D-glucosamine 1,4'-bisphosphate. ATP + Lipid A disaccharide <=> ADP + 2,3,2'3'-Tetrakis(3-hydroxytetradecanoyl)-D-glucosaminyl-1,6-beta-D-glucosamine 1,4'-bisphosphate (R04657, EC 2.7.1.130). Catalysed by tetraacyldisaccharide 4'-kinase: lpxK (KPNIH32_09485).
Step 7: 2,3,2'3'-Tetrakis(3-hydroxytetradecanoyl)-D-glucosaminyl-1,6-beta-D-glucosamine 1,4'-bisphosphate => 3-Deoxy-D-manno-octulosonyl-lipid IV(A). 2,3,2'3'-Tetrakis(3-hydroxytetradecanoyl)-D-glucosaminyl-1,6-beta-D-glucosamine 1,4'-bisphosphate + CMP-3-deoxy-D-manno-octulosonate <=> 3-Deoxy-D-manno-octulosonyl-lipid IV(A) + CMP (R04658, EC 2.4.99.12). Catalysed by 3-deoxy-D-manno-octulosonic-acid transferase: KPNIH32_26755.
Step 8: 3-Deoxy-D-manno-octulosonyl-lipid IV(A) => KDO2-lipid IVA. 3-Deoxy-D-manno-octulosonyl-lipid IV(A) + CMP-3-deoxy-D-manno-octulosonate <=> KDO2-lipid IVA + CMP (R05074, EC 2.4.99.13). Catalysed by 3-deoxy-D-manno-octulosonic-acid transferase: KPNIH32_26755.
Step 9: KDO2-lipid IVA => Lauroyl-KDO2-lipid IV(A). Dodecanoyl-[acyl-carrier protein] + KDO2-lipid IVA <=> Lauroyl-KDO2-lipid IV(A) + Acyl-carrier protein (R05146, EC 2.3.1.241). Catalysed by Kdo2-lipid IVA lauroyltransferase/acyltransferase: KPNIH32_06845, KPNIH32_10075.
Step 10: Lauroyl-KDO2-lipid IV(A) => KDO2-lipid A. Tetradecanoyl-[acp] + Lauroyl-KDO2-lipid IV(A) <=> KDO2-lipid A + Acyl-carrier protein (R05075, EC 2.3.1.243). Catalysed by lauroyl-Kdo2-lipid IVA myristoyltransferase: KPNIH32_17065.

Further reactions
  1-Dephospho-KDO2-lipid A => 1-PEtN-KDO2-lipid A. Phosphatidylethanolamine + 1-Dephospho-KDO2-lipid A <=> Diacylglycerol + 1-PEtN-KDO2-lipid A (R12202, EC 2.7.8.43). Catalysed by lipid A ethanolaminephosphotransferase: KPNIH32_08535.
  Undecaprenyl phosphate alpha-L-Ara4N + 2,3,2'3'-Tetrakis(3-hydroxytetradecanoyl)-D-glucosaminyl-1,6-beta-D-glucosamine 1,4'-bisphosphate => Lipid IIA. Undecaprenyl phosphate alpha-L-Ara4N + 2,3,2'3'-Tetrakis(3-hydroxytetradecanoyl)-D-glucosaminyl-1,6-beta-D-glucosamine 1,4'-bisphosphate <=> Lipid IIA + di-trans,poly-cis-Undecaprenyl phosphate (R09773, EC 2.4.2.43). Catalysed by 4-amino-4-deoxy-L-arabinose transferase: arnT (KPNIH32_26070).
  Lipid IIA => Lipid IIB. Palmitoylphosphatidylcholine + Lipid IIA <=> 2-Acyl-sn-glycero-3-phosphocholine + Lipid IIB (R12206, EC 2.3.1.251). Catalysed by lipid IVA palmitoyltransferase: KPNIH32_07765.
  2,3,2'3'-Tetrakis(3-hydroxytetradecanoyl)-D-glucosaminyl-1,6-beta-D-glucosamine 1,4'-bisphosphate => Lipid IVB. Palmitoylphosphatidylcholine + 2,3,2'3'-Tetrakis(3-hydroxytetradecanoyl)-D-glucosaminyl-1,6-beta-D-glucosamine 1,4'-bisphosphate <=> 2-Acyl-sn-glycero-3-phosphocholine + Lipid IVB (R12187, EC 2.3.1.251). Catalysed by lipid IVA palmitoyltransferase: KPNIH32_07765.
  Undecaprenyl phosphate alpha-L-Ara4N + Lipid IVB => Lipid IIB. Undecaprenyl phosphate alpha-L-Ara4N + Lipid IVB <=> Lipid IIB + di-trans,poly-cis-Undecaprenyl phosphate (R12207, EC 2.4.2.43). Catalysed by 4-amino-4-deoxy-L-arabinose transferase: arnT.
  Deacyl-lipid IVA => Deacyl-lipid IVB. Palmitoylphosphatidylcholine + Deacyl-lipid IVA <=> 2-Acyl-sn-glycero-3-phosphocholine + Deacyl-lipid IVB (R12200, EC 2.3.1.251). Catalysed by lipid IVA palmitoyltransferase: KPNIH32_07765.
  KDO2-lipid IVA => (9Z)-Hexadec-9-enoyl-KDO2-lipid IV(A). Hexadecenoyl-[acyl-carrier protein] + KDO2-lipid IVA <=> (9Z)-Hexadec-9-enoyl-KDO2-lipid IV(A) + Acyl-carrier protein (R10906, EC 2.3.1.242). Catalysed by KDO2-lipid IV(A) palmitoleoyltransferase: KPNIH32_10565.
  (9Z)-Hexadec-9-enoyl-KDO2-lipid IV(A) => Palmitoleoyl-myristoyl-KDO2-lipid A. Tetradecanoyl-[acp] + (9Z)-Hexadec-9-enoyl-KDO2-lipid IV(A) <=> Palmitoleoyl-myristoyl-KDO2-lipid A + Acyl-carrier protein (R12197, EC 2.3.1.243). Catalysed by lauroyl-Kdo2-lipid IVA myristoyltransferase: KPNIH32_17065.
  Undecaprenyl phosphate alpha-L-Ara4N + KDO2-lipid A => alpha-Kdo-(2->4)-alpha-Kdo-(2->6)-[4-P-L-Ara4N]-lipid A. KDO2-lipid A + Undecaprenyl phosphate alpha-L-Ara4N <=> alpha-Kdo-(2->4)-alpha-Kdo-(2->6)-[4-P-L-Ara4N]-lipid A + di-trans,poly-cis-Undecaprenyl phosphate (R09781, EC 2.4.2.43). Catalysed by 4-amino-4-deoxy-L-arabinose transferase: arnT.
  KDO2-lipid A => KDO2-lipid A 1-diphosphate. di-trans,poly-cis-Undecaprenyl diphosphate + KDO2-lipid A <=> di-trans,poly-cis-Undecaprenyl phosphate + KDO2-lipid A 1-diphosphate (R11186, EC 2.7.4.29). Catalysed by Kdo2-lipid A phosphotransferase: KPNIH32_18880.
  KDO2-lipid A => PEtN-KDO2-lipid A. Phosphatidylethanolamine + KDO2-lipid A <=> 1,2-Diacyl-sn-glycerol + PEtN-KDO2-lipid A (R11204, EC 2.7.8.42). Catalysed by KDO II ethanolaminephosphotransferase: KPNIH32_26400.
  KDO2-lipid A => KDO2-lipid A 1-(2-aminoethyl diphosphate). Phosphatidylethanolamine + KDO2-lipid A <=> Diacylglycerol + KDO2-lipid A 1-(2-aminoethyl diphosphate) (R11555, EC 2.7.8.43). Catalysed by lipid A ethanolaminephosphotransferase: KPNIH32_08535.
  KDO2-lipid A 1-(2-aminoethyl diphosphate) => KDO2-lipid A 1,4'-bis(2-aminoethyl diphosphate). Phosphatidylethanolamine + KDO2-lipid A 1-(2-aminoethyl diphosphate) <=> Diacylglycerol + KDO2-lipid A 1,4'-bis(2-aminoethyl diphosphate) (R11557, EC 2.7.8.43). Catalysed by lipid A ethanolaminephosphotransferase: KPNIH32_08535.
  KDO2-lipid A => (S)-2-Hydroxymyristate-modified lipid A. KDO2-lipid A + 2-Oxoglutarate + Oxygen <=> (S)-2-Hydroxymyristate-modified lipid A + Succinate + CO2 (R12210, EC 1.14.11.-). Catalysed by beta-hydroxylase: KPNIH32_21295.
  KDO2-lipid A => C16-KDO2-lipid A. Palmitoylphosphatidylcholine + KDO2-lipid A <=> 2-Acyl-sn-glycero-3-phosphocholine + C16-KDO2-lipid A (R12211, EC 2.3.1.251). Catalysed by lipid IVA palmitoyltransferase: KPNIH32_07765.
  Octadecanoyl-[acyl-carrier protein] + H. pylori KDO2-lipid IVA <=> Stearoyl-KDO2-lipid IVA + Acyl-carrier protein (R12193, EC 2.3.1.-). Catalysed by Kdo2-lipid IVA lauroyltransferase/acyltransferase: KPNIH32_06845, KPNIH32_10075.
  3-Deoxy-D-manno-octulosonyl-lipid IV(A) + CMP-3-deoxy-D-manno-octulosonate <=> Di[3-deoxy-D-manno-octulosonyl]-lipid IV(A) + CMP (R06285, EC 2.4.99.13). Catalysed by 3-deoxy-D-manno-octulosonic-acid transferase: KPNIH32_26755.

Other genes on the map
  KPNIH32_26710: ADP-heptose--LPS heptosyltransferase [K02841; EC 2.4.99.23]
  KPNIH32_26705: ADP-heptose--LPS heptosyltransferase [K02843; EC 2.4.99.24]
  KPNIH32_26735: glycosyl transferase family 9 [K02849; EC 2.4.99.25]
  KPNIH32_26750: glycosyl transferase [K19354; EC 2.4.1.-]
  KPNIH32_26740: glycosyl transferase family 1 [K02844; EC 2.4.1.-]

Modules complete in this genome
  KDO2-lipid A biosynthesis, Raetz pathway, LpxL-LpxM type (M00060)
